filtered-Reactions.tbl (DriesClose/Validation-PaRMMoSaHN): FUCDEGRA-NP
Organism: an organism or community that the file does not name
4 reactions and 4 genes.

1. 1,2-Ethanediol:NAD+ oxidoreductase, EC 1.1.1.77
   NAD + 1,2-Ethanediol <-> H+ + NADH + Glycolaldehyde  (cytosol)
   Genes: NOEMGP_07960 or NOEMGP_11310 or NOEMGP_12045 or NOEMGP_14250

2. Propane-1,2-diol:NAD+ oxidoreductase, EC 1.1.1.77
   NAD + 1,2-Propanediol <-> H+ + NADH + L-Lactaldehyde  (cytosol)
   Genes: NOEMGP_07960 or NOEMGP_11310 or NOEMGP_12045 or NOEMGP_14250

3. (S)-Propane-1,2-diol:NAD+ oxidoreductase, EC 1.1.1.77
   NAD + (2S)-propane-1,2-diol <-> H+ + NADH + L-Lactaldehyde  (cytosol)
   Genes: NOEMGP_07960 or NOEMGP_11310 or NOEMGP_12045 or NOEMGP_14250

4. (R)-Propane-1,2-diol:NAD+ oxidoreductase, EC 1.1.1.77
   NAD + (R)-1,2-Propanediol <-> H+ + NADH + D-Lactaldehyde  (cytosol)
   Genes: NOEMGP_07960 or NOEMGP_11310 or NOEMGP_12045 or NOEMGP_14250

Genes: NOEMGP_07960, NOEMGP_11310, NOEMGP_12045, NOEMGP_14250